De Novo Triacylglycerol Biosynthesis TG(i-17:0/20:4(5Z,8Z,11Z,14Z)/20:4(8Z,11Z,14Z,17Z)) (SMP0086035, PW087054)

Organism: Caenorhabditis elegans
Category: Metabolic

Summary
A triglyceride (TG, triacylglycerol, TAG, or triacylglyceride) is an ester derived from glycerol and three fatty acids. Triglycerides are the main constituents of body fat in humans and other animals, as well as vegetable fat (Wikipedia). De novo biosynthesis of triglycerides is also known as the phosphatidic acid pathway. All membrane-localized enzymes are coloured dark green in the image. First, dihydroxyacetone phosphate (or glycerone phosphate) from glycolysis is used by the cytoplasmic enzyme glycerol-3-phosphate dehydrogenase [NAD(+)] to synthesize sn-glycerol 3-phosphate. Second, the mitochondrial outer membrane enzyme glycerol-3-phosphate acyltransferase esterifies an acyl-group to the sn-1 position of sn-glycerol 3-phosphate to form 1-acyl-sn-glycerol 3-phosphate (lysophosphatidic acid or LPA). The next three steps are localized to the endoplasmic reticulum membrane. The enzyme 1-acyl-sn-glycerol-3-phosphate acyltransferase converts LPA into phosphatidic acid (1,2-diacyl-sn-glycerol 3-phosphate) by esterifying an acyl-group to the sn-2 position of the glycerol backbone. Next, phosphatidate phosphatase catalyzes the conversion of phosphatidic acid into diacylglycerol. Last, the enzyme diacylglycerol O-acyltransferase synthesizes triacylglycerol from diacylglycerol and a fatty acyl-CoA.

Steps
1. NADH + Dihydroxyacetone phosphate + Hydrogen Ion => NAD + Glycerol 3-phosphate; catalyst: Glycerol-3-phosphate dehydrogenase [NAD(+)], cytoplasmic (gpdh-2)
2. Isoheptadecanoyl-CoA + Glycerol 3-phosphate => Coenzyme A + LPA(i-17:0/0:0); catalyst: Probable glycerol-3-phosphate acyltransferase, mitochondrial (acl-6)
3. Transport: LPA(i-17:0/0:0) [Mitochondrial Outer Membrane] => LPA(i-17:0/0:0) [Endoplasmic Reticulum Membrane]
4. LPA(i-17:0/0:0) + Arachidonyl-CoA => Coenzyme A + PA(i-17:0/20:4(5Z,8Z,11Z,14Z)); catalyst: Putative 1-acyl-sn-glycerol-3-phosphate acyltransferase acl-1 (acl-1)
5. Water + PA(i-17:0/20:4(5Z,8Z,11Z,14Z)) => DG(i-17:0/20:4(5Z,8Z,11Z,14Z)/0:0) + Phosphate; catalyst: LiPIN (Mammalian lipodystrophy associated) homolog (lpin-1)
6. DG(i-17:0/20:4(5Z,8Z,11Z,14Z)/0:0) + Eicosatetraenoyl-CoA => Coenzyme A + TG(i-17:0/20:4(5Z,8Z,11Z,14Z)/20:4(8Z,11Z,14Z,17Z)); catalyst: O-acyltransferase (mboa-2)

Linked pathways
Glycolysis via Dihydroxyacetone phosphate

Proteins
Probable glycerol-3-phosphate dehydrogenase 2 (gpdh-2, P34517); O-acyltransferase (mboa-2, Q9NCE1); LiPIN (Mammalian lipodystrophy associated) homolog (lpin-1, Q9XXT5); Putative 1-acyl-sn-glycerol-3-phosphate acyltransferase acl-1 (acl-1, Q93841); Probable glycerol-3-phosphate acyltransferase, mitochondrial (acl-6, Q22949)

Metabolites
Arachidonyl-CoA; Coenzyme A; DG(i-17:0/20:4(5Z,8Z,11Z,14Z)/0:0); Dihydroxyacetone phosphate; Eicosatetraenoyl-CoA; Glycerol 3-phosphate; Hydrogen Ion; Isoheptadecanoyl-CoA; LPA(i-17:0/0:0); NAD; NADH; PA(i-17:0/20:4(5Z,8Z,11Z,14Z)); Phosphate; TG(i-17:0/20:4(5Z,8Z,11Z,14Z)/20:4(8Z,11Z,14Z,17Z)); Water